One subsystem of bin1 (pavan-kumar-s/community_modelling), a genome-scale metabolic model of an organism or community that the file does not name: 57 reactions and 14 genes.

1. 6-Carboxyhexanoyl-CoA:L-alanine C-carboxyhexanoyltransferase (decarboxylating), EC 2.3.1.47
   H+ + L-Alanine + Pimeloyl-CoA -> CO2 + CoA + 8-Amino-7-oxononanoate  (cytosol)
   Genes: NODE_11_95368_94193 or NODE_12_37827_38969 or NODE_8_15818_16990

2. Dodecanoyl-[acyl-carrier protein]:malonyl-CoA C-acyltransferase(decarboxylating, oxoacyl- and enoyl-reducing), EC 2.3.1.86
   H+ + NADH + (2E)-Dodecenoyl-[acp] -> NAD + Dodecanoyl-ACP  (cytosol)
   Genes: NODE_1_484047_485702 or NODE_22_71710_70094 or NODE_1_681419_680643

3. dodecanoyl-[acyl-carrier-protein]:malonyl-[acyl-carrier-protein] C-acyltransferase (decarboxylating), EC 2.3.1.86
   H+ + Dodecanoyl-ACP + Malonyl-acyl-carrierprotein- -> CO2 + 3-oxotetradecanoyl-acp + ACP  (cytosol)
   Genes: NODE_1_484047_485702 or NODE_22_71710_70094 or NODE_1_39368_40531 or NODE_22_102612_101662 or NODE_22_99431_98193 or NODE_3_166320_167504 or NODE_8_158407_157193

4. (3R)-3-Hydroxytetradecanoyl-[acyl-carrier-protein]:NADP+ oxidoreductase, EC 2.3.1.86
   NADP + HMA <-> H+ + NADPH + 3-oxotetradecanoyl-acp  (cytosol)
   Genes: NODE_1_484047_485702 or NODE_22_71710_70094 or NODE_22_100701_99970

5. (3R)-3-Hydroxybutanoyl-[acyl-carrier-protein] hydro-lyase, EC 4.2.1.59, 4.2.1.58, 4.2.1.60, 4.2.1.61
   (R)-3-Hydroxybutanoyl-[acyl-carrier protein] -> H2O + But-2-enoyl-[acyl-carrier protein]  (cytosol)
   Genes: NODE_12_242653_242138 or NODE_5_361270_361710

6. Butyryl-[acyl-carrier protein]:malonyl-CoA C-acyltransferase(decarboxylating, oxoacyl- and enoyl-reducing), EC 2.3.1.86
   H+ + NADH + But-2-enoyl-[acyl-carrier protein] -> NAD + Butyryl-ACP  (cytosol)
   Genes: NODE_1_484047_485702 or NODE_22_71710_70094 or NODE_1_681419_680643

7. butyryl-[acyl-carrier protein]:malonyl-[acyl-carrier-protein] C-acyltransferase (decarboxylating), EC 2.3.1.86
   H+ + Butyryl-ACP + Malonyl-acyl-carrierprotein- -> CO2 + 3-Oxohexanoyl-[acp] + ACP  (cytosol)
   Genes: NODE_1_484047_485702 or NODE_22_71710_70094 or NODE_1_39368_40531 or NODE_22_102612_101662 or NODE_22_99431_98193 or NODE_3_166320_167504 or NODE_8_158407_157193

8. (3R)-3-Hydroxyhexanoyl-[acyl-carrier-protein]:NADP+ oxidoreductase, EC 2.3.1.86
   NADP + D-3-Hydroxyhexanoyl-[acp] <-> H+ + NADPH + 3-Oxohexanoyl-[acp]  (cytosol)
   Genes: NODE_1_484047_485702 or NODE_22_71710_70094 or NODE_22_100701_99970

9. 3-hydroxyacyl-[acyl-carrier-protein] dehydratase (n-C4:0), EC 4.2.1.59, 4.2.1.58, 4.2.1.60, 4.2.1.61
   (R)-3-Hydroxyacyl-[acyl-carrier protein] <-> H2O + But-2-enoyl-[acyl-carrier protein]  (cytosol)
   Genes: NODE_12_242653_242138 or NODE_5_361270_361710

10. (3R)-3-Hydroxybutanoyl-[acyl-carrier-protein] hydro-lyase, EC 2.3.1.86
   D-3-Hydroxyhexanoyl-[acp] <-> H2O + (2E)-Hexenoyl-[acp]  (cytosol)
   Genes: NODE_1_484047_485702 or NODE_22_71710_70094 or NODE_12_242653_242138 or NODE_5_361270_361710

11. Hexanoyl-[acyl-carrier protein]:malonyl-CoA C-acyltransferase(decarboxylating, oxoacyl- and enoyl-reducing), EC 2.3.1.86
   H+ + NADH + (2E)-Hexenoyl-[acp] -> NAD + Hexanoyl-ACP  (cytosol)
   Genes: NODE_1_484047_485702 or NODE_22_71710_70094 or NODE_1_681419_680643

12. hexanoyl-[acyl-carrier protein]:malonyl-[acyl-carrier-protein] C-acyltransferase (decarboxylating), EC 2.3.1.86
   H+ + Hexanoyl-ACP + Malonyl-acyl-carrierprotein- -> CO2 + 3-oxooctanoyl-acp + ACP  (cytosol)
   Genes: NODE_1_484047_485702 or NODE_22_71710_70094 or NODE_1_39368_40531 or NODE_22_102612_101662 or NODE_22_99431_98193 or NODE_3_166320_167504 or NODE_8_158407_157193

13. (3R)-3-Hydroxyoctanoyl-[acyl-carrier-protein]:NADP+ oxidoreductase, EC 2.3.1.86
   NADP + (R)-3-Hydroxyoctanoyl-[acyl-carrier protein] <-> H+ + NADPH + 3-oxooctanoyl-acp  (cytosol)
   Genes: NODE_1_484047_485702 or NODE_22_71710_70094 or NODE_22_100701_99970

14. (3R)-3-Hydroxypalmitoyl-[acyl-carrier-protein] hydro-lyase, EC 2.3.1.86
   R-3-hydroxypalmitoyl-acyl-carrierprotein- <-> H2O + (2E)-Hexadecenoyl-[acp]  (cytosol)
   Genes: NODE_1_484047_485702 or NODE_22_71710_70094 or NODE_12_242653_242138 or NODE_5_361270_361710

15. Hexadecanoyl-[acyl-carrier protein]:malonyl-CoA C-acyltransferase(decarboxylating, oxoacyl- and enoyl-reducing), EC 2.3.1.86
   H+ + NADH + (2E)-Hexadecenoyl-[acp] -> NAD + hexadecanoyl-acp  (cytosol)
   Genes: NODE_1_484047_485702 or NODE_22_71710_70094 or NODE_1_681419_680643

16. trans hexadecenoyl-[acp] reductase, EC 1.3.1.9
   H+ + NADH + (2E)-Hexadecenoyl-[acp] -> NAD + Palmitoyl-ACP  (cytosol)
   Genes: NODE_1_681419_680643

17. 3-oxoacyl-[acyl-carrier-protein] synthase (n-C18:0), EC 2.3.1.179, 2.3.1.41
   H+ + Malonyl-acyl-carrierprotein- + Palmitoyl-ACP -> CO2 + ACP + 3-Oxooctadecanoyl-[acyl-carrier protein]  (cytosol)
   Genes: NODE_1_39368_40531 or NODE_22_99431_98193 or NODE_3_166320_167504 or NODE_8_158407_157193

18. 3-oxoacyl-[acyl-carrier-protein] reductase (n-C18:0), EC 1.1.1.100
   H+ + NADPH + 3-Oxooctadecanoyl-[acyl-carrier protein] <-> NADP + R-3-Hydroxyoctadecanoyl-acyl-carrierprotein-  (cytosol)
   Genes: NODE_22_100701_99970

19. 3-hydroxyacyl-[acyl-carrier-protein] dehydratase (n-C18:0), EC 4.2.1.59, 4.2.1.58, 4.2.1.60, 4.2.1.61
   R-3-Hydroxyoctadecanoyl-acyl-carrierprotein- -> H2O + trans-octadec-2-enoyl-[acyl-carrier protein]  (cytosol)
   Genes: NODE_12_242653_242138 or NODE_5_361270_361710

20. (3R)-3-Hydroxybutanoyl-[acyl-carrier-protein] hydro-lyase, EC 2.3.1.86
   (R)-3-Hydroxyoctanoyl-[acyl-carrier protein] -> H2O + (2E)-Octenoyl-[acp]  (cytosol)
   Genes: NODE_1_484047_485702 or NODE_22_71710_70094 or NODE_12_242653_242138 or NODE_5_361270_361710

21. Octanoyl-[acyl-carrier protein]:malonyl-CoA C-acyltransferase(decarboxylating, oxoacyl- and enoyl-reducing), EC 2.3.1.86
   H+ + NADH + (2E)-Octenoyl-[acp] -> NAD + Octanoyl-ACP  (cytosol)
   Genes: NODE_1_484047_485702 or NODE_22_71710_70094 or NODE_1_681419_680643

22. Octanoyl-[acyl-carrier protein]:malonyl-[acyl-carrier-protein] C-acyltransferase (decarboxylating), EC 2.3.1.86
   H+ + Octanoyl-ACP + Malonyl-acyl-carrierprotein- -> CO2 + 3-oxodecanoyl-acp + ACP  (cytosol)
   Genes: NODE_1_484047_485702 or NODE_22_71710_70094 or NODE_1_39368_40531 or NODE_22_102612_101662 or NODE_22_99431_98193 or NODE_3_166320_167504 or NODE_8_158407_157193

23. (3R)-3-Hydroxydecanoyl-[acyl-carrier-protein]:NADP+ oxidoreductase, EC 2.3.1.86
   H+ + NADPH + 3-oxodecanoyl-acp -> NADP + (R)-3-Hydroxydecanoyl-[acyl-carrier protein]  (cytosol)
   Genes: NODE_1_484047_485702 or NODE_22_71710_70094 or NODE_22_100701_99970

24. (3R)-3-Hydroxybutanoyl-[acyl-carrier-protein] hydro-lyase, EC 2.3.1.86
   (R)-3-Hydroxydecanoyl-[acyl-carrier protein] <-> H2O + (2E)-Decenoyl-[acp]  (cytosol)
   Genes: NODE_1_484047_485702 or NODE_22_71710_70094 or NODE_12_242653_242138 or NODE_5_361270_361710

25. Decanoyl-[acyl-carrier protein]:malonyl-CoA C-acyltransferase(decarboxylating, oxoacyl- and enoyl-reducing), EC 2.3.1.86
   H+ + NADH + (2E)-Decenoyl-[acp] -> NAD + Decanoyl-ACP  (cytosol)
   Genes: NODE_1_484047_485702 or NODE_22_71710_70094 or NODE_1_681419_680643

26. Decanoyl-[acyl-carrier protein]:malonyl-[acyl-carrier-protein] C-acyltransferase (decarboxylating), EC 2.3.1.86
   H+ + Decanoyl-ACP + Malonyl-acyl-carrierprotein- -> CO2 + 3-oxododecanoyl-acp + ACP  (cytosol)
   Genes: NODE_1_484047_485702 or NODE_22_71710_70094 or NODE_1_39368_40531 or NODE_22_102612_101662 or NODE_22_99431_98193 or NODE_3_166320_167504 or NODE_8_158407_157193

27. (3R)-3-Hydroxydodecanoyl-[acyl-carrier-protein]:NADP+ oxidoreductase, EC 2.3.1.86
   NADP + D-3-Hydroxydodecanoyl-[acp] <-> H+ + NADPH + 3-oxododecanoyl-acp  (cytosol)
   Genes: NODE_1_484047_485702 or NODE_22_71710_70094 or NODE_22_100701_99970

28. (3R)-3-Hydroxypalmitoyl-[acyl-carrier-protein] hydro-lyase, EC 2.3.1.86
   HMA <-> H2O + (2E)-Tetradecenoyl-[acp]  (cytosol)
   Genes: NODE_1_484047_485702 or NODE_22_71710_70094 or NODE_12_242653_242138 or NODE_5_361270_361710

29. Tetradecanoyl-[acyl-carrier protein]:malonyl-CoA C-acyltransferase(decarboxylating, oxoacyl- and enoyl-reducing), EC 2.3.1.86
   H+ + NADH + (2E)-Tetradecenoyl-[acp] -> NAD + Myristoyl-ACP  (cytosol)
   Genes: NODE_1_484047_485702 or NODE_22_71710_70094 or NODE_1_681419_680643

30. Tetradecanoyl-[acyl-carrier protein]:malonyl-[acyl-carrier-protein] C-acyltransferase (decarboxylating), EC 2.3.1.86
   H+ + Myristoyl-ACP + Malonyl-acyl-carrierprotein- -> CO2 + 3-oxohexadecanoyl-acp + ACP  (cytosol)
   Genes: NODE_1_484047_485702 or NODE_22_71710_70094 or NODE_1_39368_40531 or NODE_22_102612_101662 or NODE_22_99431_98193 or NODE_3_166320_167504 or NODE_8_158407_157193

31. (3R)-3-Hydroxypalmitoyl-[acyl-carrier-protein]:NADP+ oxidoreductase, EC 2.3.1.86
   NADP + R-3-hydroxypalmitoyl-acyl-carrierprotein- <-> H+ + NADPH + 3-oxohexadecanoyl-acp  (cytosol)
   Genes: NODE_1_484047_485702 or NODE_22_71710_70094 or NODE_22_100701_99970

32. (3R)-3-Hydroxybutanoyl-[acyl-carrier protein]:NADP+ oxidoreductase, EC 2.3.1.86
   NADP + (R)-3-Hydroxybutanoyl-[acyl-carrier protein] <-> H+ + NADPH + Acetoacetyl-ACP  (cytosol)
   Genes: NODE_1_484047_485702 or NODE_22_71710_70094 or NODE_22_100701_99970

33. Acyl-[acyl-carrier-protein]:malonyl-[acyl-carrier-protein] C-acyltransferase (decarboxylating), EC 2.3.1.86
   H+ + Malonyl-acyl-carrierprotein- + Acetyl-ACP -> CO2 + Acetoacetyl-ACP + ACP  (cytosol)
   Genes: NODE_1_484047_485702 or NODE_22_71710_70094 or NODE_1_39368_40531 or NODE_22_102612_101662 or NODE_22_99431_98193 or NODE_3_166320_167504 or NODE_8_158407_157193

34. acyl-[acyl-carrier-protein]:NAD+ oxidoreductase, EC 1.3.1.9
   H+ + NADH + trans-2,3-Dehydroacyl-[acyl-carrier protein] -> NAD + Acyl-[acyl-carrier protein]  (cytosol)
   Genes: NODE_1_681419_680643

35. (3R)-3-Hydroxypalmitoyl-[acyl-carrier protein] hydro-lyase, EC 4.2.1.59, 4.2.1.58, 4.2.1.60, 4.2.1.61
   R-3-hydroxypalmitoyl-acyl-carrierprotein- <-> H2O + 2-Hexadecenoyl-[acyl-carrier protein]  (cytosol)
   Genes: NODE_12_242653_242138 or NODE_5_361270_361710

36. rxn07579, EC 1.3.1.9
   H+ + NADH + (2E)-Octadecenoyl-[acp] -> NAD + Stearoyl-[acyl-carrier protein]  (cytosol)
   Genes: NODE_1_681419_680643

37. 3-oxoacyl-[acyl-carrier-protein] synthase (n-C12:1), EC 2.3.1.179, 2.3.1.41
   H+ + Malonyl-acyl-carrierprotein- + cis-dec-3-enoyl-[acyl-carrier protein] -> CO2 + ACP + 3-oxo-cis-dodec-5-enoyl-[acyl-carrier protein]  (cytosol)
   Genes: NODE_1_39368_40531 or NODE_22_99431_98193 or NODE_3_166320_167504 or NODE_8_158407_157193

38. 3-oxoacyl-[acyl-carrier-protein] reductase (n-C12:1), EC 1.1.1.100
   H+ + NADPH + 3-oxo-cis-dodec-5-enoyl-[acyl-carrier protein] <-> NADP + (R)-3-hydroxy-cis-dodec-5-enoyl-[acyl-carrier protein]  (cytosol)
   Genes: NODE_22_100701_99970

39. 3-hydroxyacyl-[acyl-carrier-protein] dehydratase (n-C12:1), EC 4.2.1.59, 4.2.1.58, 4.2.1.60, 4.2.1.61
   (R)-3-hydroxy-cis-dodec-5-enoyl-[acyl-carrier protein] -> H2O + trans-3-cis-5-dodecenoyl-[acyl-carrier protein]  (cytosol)
   Genes: NODE_12_242653_242138 or NODE_5_361270_361710

40. enoyl-[acyl-carrier-protein] reductase (NADH) (n-C12:1), EC 1.3.1.9
   H+ + NADH + trans-3-cis-5-dodecenoyl-[acyl-carrier protein] <-> NAD + cis-dodec-5-enoyl-[acyl-carrier protein]  (cytosol)
   Genes: NODE_1_681419_680643

41. 3-oxoacyl-[acyl-carrier-protein] synthase (n-C14:1), EC 2.3.1.179, 2.3.1.41
   H+ + Malonyl-acyl-carrierprotein- + cis-dodec-5-enoyl-[acyl-carrier protein] -> CO2 + ACP + 3-oxo-cis-myristol-7-eoyl-[acyl-carrier protein]  (cytosol)
   Genes: NODE_1_39368_40531 or NODE_22_99431_98193 or NODE_3_166320_167504 or NODE_8_158407_157193

42. 3-oxoacyl-[acyl-carrier-protein] reductase (n-C14:1), EC 1.1.1.100
   H+ + NADPH + 3-oxo-cis-myristol-7-eoyl-[acyl-carrier protein] <-> NADP + (R)-3-hydroxy-cis-myristol-7-eoyl-[acyl-carrier protein]  (cytosol)
   Genes: NODE_22_100701_99970

43. 3-hydroxyacyl-[acyl-carrier-protein] dehydratase (n-C14:1), EC 4.2.1.59, 4.2.1.58, 4.2.1.60, 4.2.1.61
   (R)-3-hydroxy-cis-myristol-7-eoyl-[acyl-carrier protein] -> H2O + trans-3-cis-7-myristoleoyl-[acyl-carrier protein]  (cytosol)
   Genes: NODE_12_242653_242138 or NODE_5_361270_361710

44. enoyl-[acyl-carrier-protein] reductase (NADH) (n-C14:1), EC 1.3.1.9
   H+ + NADH + trans-3-cis-7-myristoleoyl-[acyl-carrier protein] <-> NAD + Tetradecenoyl-ACP  (cytosol)
   Genes: NODE_1_681419_680643

45. 3-oxoacyl-[acyl-carrier-protein] synthase (n-C16:1), EC 2.3.1.179, 2.3.1.41
   H+ + Malonyl-acyl-carrierprotein- + Tetradecenoyl-ACP -> CO2 + ACP + 3-oxo-cis-palm-9-eoyl-[acyl-carrier protein]  (cytosol)
   Genes: NODE_1_39368_40531 or NODE_22_99431_98193 or NODE_3_166320_167504 or NODE_8_158407_157193

46. 3-oxoacyl-[acyl-carrier-protein] reductase (n-C16:1), EC 1.1.1.100
   H+ + NADPH + 3-oxo-cis-palm-9-eoyl-[acyl-carrier protein] <-> NADP + (R)-3-hydroxy-cis-palm-9-eoyl-[acyl-carrier protein]  (cytosol)
   Genes: NODE_22_100701_99970

47. 3-hydroxyacyl-[acyl-carrier-protein] dehydratase (n-C16:1), EC 4.2.1.59, 4.2.1.58, 4.2.1.60, 4.2.1.61
   (R)-3-hydroxy-cis-palm-9-eoyl-[acyl-carrier protein] -> H2O + trans-3-cis-9-palmitoleoyl-[acyl-carrier protein]  (cytosol)
   Genes: NODE_12_242653_242138 or NODE_5_361270_361710

48. enoyl-[acyl-carrier-protein] reductase (NADH) (n-C16:1), EC 1.3.1.9
   H+ + NADH + trans-3-cis-9-palmitoleoyl-[acyl-carrier protein] <-> NAD + Hexadecenoyl-ACP  (cytosol)
   Genes: NODE_1_681419_680643

49. 3-oxoacyl-[acyl-carrier-protein] synthase (n-C18:1), EC 2.3.1.179, 2.3.1.41
   H+ + Malonyl-acyl-carrierprotein- + Hexadecenoyl-ACP -> CO2 + ACP + 3-oxo-cis-vacc-11-enoyl-[acyl-carrier protein]  (cytosol)
   Genes: NODE_1_39368_40531 or NODE_22_99431_98193 or NODE_3_166320_167504 or NODE_8_158407_157193

50. 3-oxoacyl-[acyl-carrier-protein] reductase (n-C18:1), EC 1.1.1.100
   H+ + NADPH + 3-oxo-cis-vacc-11-enoyl-[acyl-carrier protein] <-> NADP + (R)-3-hydroxy-cis-vacc-11-enoyl-[acyl-carrier protein]  (cytosol)
   Genes: NODE_22_100701_99970

51. 3-hydroxyacyl-[acyl-carrier-protein] dehydratase (n-C18:1), EC 4.2.1.59, 4.2.1.58, 4.2.1.60, 4.2.1.61
   (R)-3-hydroxy-cis-vacc-11-enoyl-[acyl-carrier protein] -> H2O + trans-3-cis-11-vacceoyl-[acyl-carrier protein]  (cytosol)
   Genes: NODE_12_242653_242138 or NODE_5_361270_361710

52. enoyl-[acyl-carrier-protein] reductase (NADH) (n-C18:1), EC 1.3.1.9
   H+ + NADH + trans-3-cis-11-vacceoyl-[acyl-carrier protein] <-> NAD + Octadecenoyl-ACP  (cytosol)
   Genes: NODE_1_681419_680643

53. b-ketoacyl synthetase (Iso-C14:0), EC 2.3.1.179, 2.3.1.41
   12 H+ + 8 NADPH + 4 Malonyl-acyl-carrierprotein- + Iso-C6:0 ACP -> 4 H2O + 4 CO2 + 8 NADP + 4 ACP + Iso-C14:0 ACP  (cytosol)
   Genes: NODE_1_39368_40531 or NODE_22_99431_98193 or NODE_3_166320_167504 or NODE_8_158407_157193

54. b-ketoacyl synthetase (Iso-C15:0), EC 2.3.1.179, 2.3.1.41
   12 H+ + 8 NADPH + 4 Malonyl-acyl-carrierprotein- + Iso-C7:0 ACP -> 4 H2O + 4 CO2 + 8 NADP + 4 ACP + iso-C15:0 ACP  (cytosol)
   Genes: NODE_1_39368_40531 or NODE_22_99431_98193 or NODE_3_166320_167504 or NODE_8_158407_157193

55. b-ketoacyl synthetase (C15:0), EC 2.3.1.179, 2.3.1.41
   15 H+ + 10 NADPH + 5 Malonyl-acyl-carrierprotein- + Fatty Acid (n-C5:0 ACP) -> 5 H2O + 5 CO2 + 10 NADP + 5 ACP + pentadecanoyl-ACP (n-C15:0ACP)  (cytosol)
   Genes: NODE_1_39368_40531 or NODE_22_99431_98193 or NODE_3_166320_167504 or NODE_8_158407_157193

56. b-ketoacyl synthetase (Iso-C16:0), EC 2.3.1.179, 2.3.1.41
   15 H+ + 10 NADPH + 5 Malonyl-acyl-carrierprotein- + Iso-C6:0 ACP -> 5 H2O + 5 CO2 + 10 NADP + 5 ACP + Iso-C16:0 ACP  (cytosol)
   Genes: NODE_1_39368_40531 or NODE_22_99431_98193 or NODE_3_166320_167504 or NODE_8_158407_157193

57. b-ketoacyl synthetase (C17:0), EC 2.3.1.179, 2.3.1.41
   18 H+ + 12 NADPH + 6 Malonyl-acyl-carrierprotein- + Fatty Acid (n-C5:0 ACP) -> 6 H2O + 6 CO2 + 12 NADP + 6 ACP + heptadecanoyl-ACP (n-C17:0ACP)  (cytosol)
   Genes: NODE_1_39368_40531 or NODE_22_99431_98193 or NODE_3_166320_167504 or NODE_8_158407_157193

Genes: NODE_11_95368_94193, NODE_12_37827_38969, NODE_8_15818_16990, NODE_1_484047_485702, NODE_22_71710_70094, NODE_1_681419_680643, NODE_12_242653_242138, NODE_5_361270_361710, NODE_22_100701_99970, NODE_1_39368_40531, NODE_22_102612_101662, NODE_22_99431_98193, NODE_3_166320_167504, NODE_8_158407_157193

Subsystem: 8-amino-7-oxononanoate biosynthesis I